267671.5.cop (O2U/Lepto-Gluc-Metab): Porphyrin and chlorophyll metabolism
Organism: an organism or community that the file does not name
46 reactions and 45 genes.
The model file names no subsystems; reactions are grouped by the subsystem or pathway that their identifiers have in BiGG, VMH, KEGG or MetaCyc, so a group may be only a fragment of its pathway.
Identifiers like lil:LA_2690 are KEGG genes, often of other species, which seem to stand in for this genome's matching genes.

1. Ferroxidase, Iron Ii:Oxygen Oxidoreductase, EC 1.16.3.1
   4 Fe2+ + O2 + 4 H+ ⇌ 4 fe3 + 2 H2O  (cytosol)
   Genes: lil:LA_2690

2. ATP:cobinamide Cobeta-adenosyltransferase, EC 2.5.1.17
   Cobinamide + ATP ⇌ Triphosphate + Adenosyl cobinamide  (cytosol)
   Genes: lic:LIC_11534 or lil:LB_155 or tto:Thethe_02117

3. ATP:cob(I)yrinic acid-a,c-diamide Cobeta-adenosyltransferase, EC 2.5.1.17
   Cob(I)yrinate diamide + ATP ⇌ Adenosyl cobyrinate diamide + Triphosphate  (cytosol)
   Genes: lic:LIC_11534 or lil:LB_155 or tto:Thethe_02117

4. Atp:Cob(I)Alamin Co-Beta-Adenosyltransferase, EC 2.5.1.17
   Cbl + ATP ⇌ Calomide + Triphosphate  (cytosol)
   Genes: lic:LIC_11534 or lil:LB_155 or tto:Thethe_02117

5. Cobs, EC 2.7.8.26
   alpha-Ribazole + Adenosylcobinamide-GDP ⇌ H+ + GMP + Calomide  (cytosol)
   Genes: lil:LA_4205

6. adenosylcobyric acid synthase (glutamine-hydrolysing), EC 6.3.5.10
   4 H2O + 4 ATP + 4 L-Glutamine + Adenosyl cobyrinate diamide ⇌ Adenosylcobyric acid + 4 ADP + 4 Phosphate + 4 L-Glutamate + 4 H+  (cytosol)
   Genes: lil:LB_151

7. Cobyrinate:L-Glutamine Amido-Ligase (Adp-Forming), EC 6.3.5.11
   2 H2O + 2 ATP + 2 L-Glutamine + Cobyrinate ⇌ 2 ADP + 2 Phosphate + 2 L-Glutamate + 2 H+ + Cob(II)yrinate diamide  (cytosol)
   Genes: lic:LIC_20124

8. rxn06887, EC 6.3.5.9
   2 H2O + 2 ATP + 2 L-Glutamine + Hydrogenobyrinate ⇌ 2 ADP + 2 Phosphate + 2 L-Glutamate + 2 H+ + Hydrogenobyrinate diamide  (cytosol)
   Genes: lic:LIC_20124

9. Hydrogenobyrinic-Acid-A,C-Diamide:Cobalt Cobalt-Ligase (Adp-Forming), EC 6.6.1.2
   Hydrogenobyrinate diamide + H2O + ATP + Co2+ ⇌ Cob(II)yrinate diamide + ADP + Phosphate + 5 H+  (cytosol)
   Genes: deu:DBW_0325

10. adenosylcobinamide amidohydrolase, EC 3.5.1.90
   1-Aminopropan-2-ol + Adenosylcobyric acid ⇌ H2O + Adenosyl cobinamide  (cytosol)
   Genes: fnf:BSQ88_02390

11. rxn04413, EC 2.7.1.156
   Adenosyl cobinamide + GTP ⇌ GDP + Adenosyl cobinamide phosphate + H+  (cytosol)
   Genes: lic:LIC_20122

12. Adenosyl cobinamide phosphate guanyltransferase, EC 2.7.7.62
   GTP + Adenosyl cobinamide phosphate ⇌ Adenosylcobinamide-GDP + PPi  (cytosol)
   Genes: lic:LIC_20122

13. Adenosyl cobinamide kinase, EC 2.7.1.156
   Adenosyl cobinamide + ATP ⇌ Adenosyl cobinamide phosphate + ADP + H+  (cytosol)
   Genes: lic:LIC_20122

14. Adenosylcobinamide-Phosphate Synthase, EC 6.3.1.10
   (R)-1-Aminopropan-2-yl phosphate + ATP + Adenosylcobyric acid ⇌ ADP + Phosphate + H+ + Adenosyl cobinamide phosphate  (cytosol)
   Genes: lil:LB_150

15. adenosylcobyric acid:(R)-1-aminopropan-2-ol ligase (ADP-forming), EC 6.3.1.10
   ATP + 1-Aminopropan-2-ol + Adenosylcobyric acid ⇌ ADP + Phosphate + H+ + Adenosyl cobinamide  (cytosol)
   Genes: lil:LB_150

16. S-Adenosyl-L-methionine:precorrin-3B C17-methyltransferase, EC 2.1.1.131
   Precorrin 3B + S-Adenosyl-L-methionine ⇌ Precorrin 4 + S-Adenosyl-homocysteine + 2 H+  (cytosol)
   Genes: lil:LB_157 or ful:C4N20_15045

17. Uroporphyrinogen Methyltransferase, EC 2.1.1.107
   2 S-Adenosyl-L-methionine + UroporphyrinogenIII ⇌ 2 S-Adenosyl-homocysteine + Precorrin 2 + H+  (cytosol)
   Genes: lil:LA_4218

18. precorrin-3B C17-methyltransferase, EC 2.1.1.131
   Cobalt-precorrin 3 + S-Adenosyl-L-methionine ⇌ Cobalt-precorrin 4 + S-Adenosyl-homocysteine + H+  (cytosol)
   Genes: lil:LB_157 or ful:C4N20_15045

19. S-Adenosyl-L-methionine:precorrin-4 C20-methyltransferase, EC 2.1.1.130
   S-Adenosyl-L-methionine + Precorrin 2 ⇌ Precorrin 3A + S-Adenosyl-homocysteine + H+  (cytosol)
   Genes: lil:LB_159

20. S-adenosyl-L-methionine:cobalt-factor-II C20-methyltransferase, EC 2.1.1.151
   Cobalt-precorrin 2 + S-Adenosyl-L-methionine ⇌ Cobalt-factor III + S-Adenosyl-homocysteine + H+  (cytosol)
   Genes: lil:LB_159

21. S-adenosyl-L-methionine:precorrin-4 C11 methyltransferase, EC 2.1.1.133
   S-Adenosyl-L-methionine + Precorrin 4 ⇌ Precorrin 5 + S-Adenosyl-homocysteine + H+  (cytosol)
   Genes: lic:LIC_20126

22. Precorrin-4 C11-Methyltransferase, EC 2.1.1.133
   S-Adenosyl-L-methionine + Cobalt-precorrin 4 ⇌ Cobalt-precorrin 5 + S-Adenosyl-homocysteine  (cytosol)
   Genes: lic:LIC_20126

23. S-Adenosyl-L-Methionine:Cobalt-Precorrin-5B (C1)-Methyltransferase, EC 2.1.1.195
   S-Adenosyl-L-methionine + Cobalt-precorrin 5B ⇌ Cobalt-precorrin 6 + S-Adenosyl-homocysteine + H+  (cytosol)
   Genes: pth:PTH_0951 or lic:LIC_20132

24. S-Adenosyl-L-Methionine:1-Precorrin-6Y C5,15-Methyltransferase (C-12-Decarboxylating), EC 2.1.1.132
   Precorrin 6B + 2 S-Adenosyl-L-methionine ⇌ Precorrin 8 + CO2 + 2 S-Adenosyl-homocysteine + 2 H+  (cytosol)
   Genes: lic:LIC_20130

25. Precorrin 8X 11,12-methylmutase, EC 5.4.1.2, 5.4.99.61
   Precorrin 8 + 3 H+ ⇌ Hydrogenobyrinate  (cytosol)
   Genes: lic:LIC_20131

26. Cobalt-Precorrin5A Hydrolase, EC 3.7.1.12
   H2O + Cobalt-precorrin 5 ⇌ Cobalt-precorrin 5B + H+ + Acetaldehyde  (cytosol)
   Genes: lic:LIC_20128

27. S-Adenosyl-L-methionine:uroporphyrin-III C-methyltransferase, EC 1.3.1.76
   NAD + Precorrin 2 ⇌ NADH + 2 H+ + Sirohydrochlorin  (cytosol)
   Genes: lil:LA_4217

28. Anaerobic Cobalt Chelatase, EC 4.99.1.3
   Co2+ + Sirohydrochlorin ⇌ 2 H+ + Cobalt-precorrin 2  (cytosol)
   Genes: lbj:LBJ_4177 or kal:KALB_1452 or cfus:CYFUS_006241

29. Sirohydrochlorin Ferrochelatase, EC 4.99.1.4
   Sirohydrochlorin + Fe2+ ⇌ Siroheme + 2 H+  (cytosol)
   Genes: lil:LA_4217

30. (S)-4-Amino-5-oxopentanoate 4,5-aminomutase, EC 5.4.3.8
   L-Glutamate1-semialdehyde ⇌ 5-Aminolevulinate  (cytosol)
   Genes: tee:Tel_08575 or apre:CNX65_15855 or lic:LIC_20011

31. 5-Aminolevulinate hydro-lyase(adding 5-aminolevulinate and, EC 4.2.1.24
   2 5-Aminolevulinate → Porphobilinogen + 2 H2O + H+  (cytosol)
   Genes: lic:LIC_20010

32. (4-[2-carboxyethyl]-3-[carboxymethyl]pyrrol-2-yl)methyltransferase (hydrolysing), EC 2.5.1.61, 4.3.1.8
   H2O + 4 Porphobilinogen → 4 NH3 + Hydroxymethylbilane  (cytosol)
   Genes: lil:LB_011

33. Hydroxymethylbilane hydro-lyase(cyclizing), EC 4.2.1.75
   Hydroxymethylbilane ⇌ H2O + UroporphyrinogenIII  (cytosol)
   Genes: ial:IALB_0540

34. Uroporphyrinogen Iii Decarboxylase, EC 4.1.1.37
   4 H+ + UroporphyrinogenIII → CoproporphyrinogenIII + 4 CO2  (cytosol)
   Genes: lil:LB_016

35. Coproporphyrinogen-Iii:S-Adenosyl-L-Methionine Oxidoreductase(Decarboxylating), EC 1.3.98.3, 1.3.99.22
   2 S-Adenosyl-L-methionine + CoproporphyrinogenIII ⇌ ProtoporphyrinogenIX + 2 CO2 + 2 L-Methionine + 2 5'-Deoxyadenosine  (cytosol)
   Genes: lil:LB_017 or fnf:BSQ88_05960

36. Protoporphyrinogen Oxidase (Ppox), EC 1.3.3.4
   3 O2 + 2 ProtoporphyrinogenIX ⇌ 6 H2O + 2 Protoporphyrin  (cytosol)
   Genes: lic:LIC_20017

37. Magnesium-protoporphyrin IX chelatase, EC 6.6.1.1
   Mg + Protoporphyrin + H2O + ATP ⇌ Mg-protoporphyrin IX + ADP + Phosphate + 3 H+  (cytosol)
   Genes: paut:Pdca_14000 or mka:MK0192 or tpz:Tph_c17350

38. FCLT, EC 4.99.1.1
   Protoporphyrin + Fe2+ ⇌ Heme + 2 H+  (cytosol)
   Genes: lic:LIC_20018

39. Heme O Biosynthesis, EC 2.5.1.-
   H2O + Heme + Farnesyldiphosphate ⇌ hemeO + PPi + H+  (cytosol)
   Genes: lil:LA_0237

40. precorrin-8X methylmutase, EC 5.4.1.2, 5.4.99.60
   Cobalt-precorrin 8 ⇌ Cobyrinate + H+  (cytosol)
   Genes: lic:LIC_20131

41. RXN-10642, EC 4.1.1.37
   UroporphyrinogenI + 4 H+ → CoproporphyrinogenI + 4 CO2  (cytosol)
   Genes: lil:LB_016

42. CobT, EC 2.4.2.21
   Dimethylbenzimidazole + Nicotinate ribonucleotide ⇌ H+ + Niacin + alpha-Ribazole 5'-phosphate  (cytosol)
   Genes: lic:LIC_13356

43. alpha-ribazole 5-phosphate phosphatase, EC 3.1.3.73
   alpha-Ribazole 5'-phosphate + H2O → alpha-Ribazole + Phosphate  (cytosol)
   Genes: ccj:UL81_08255 or lic:LIC_13358

44. RXN-5285, EC 1.3.1.33
   Divinylprotochlorophyllide + NADPH + H+ ⇌ Divinyl chlorophyllide a + NADP  (cytosol)
   Genes: prm:EW15_1629

45. Atp-Dependent Ferredoxin:Protochlorophyllide-A 7,8-Oxidoreductase, EC 1.18.-.-, 1.3.7.7
   Protochlorophyllide + H2O + ATP + H+ ⇌ Chlorophyllide + ADP + Phosphate  (cytosol)
   Genes: thn:NK55_08865

46. Chlorophyllide-a:NADP+ 7,8-oxidoreductase, EC 1.3.1.33
   Chlorophyllide + NADP ⇌ Protochlorophyllide + NADPH + H+  (cytosol)
   Genes: prm:EW15_1629